# Citrate cycle (TCA cycle) - Burkholderia oklahomensis C6786
KEGG pathway boc00020
Organism: Burkholderia oklahomensis C6786 (Prokaryotes > Bacteria > Betaproteobacteria > Burkholderia)
Derived from the reference map by orthology, which does not show that the pathway is active here.
Class: Metabolism > Carbohydrate metabolism

Citrate cycle (TCA cycle, Krebs cycle) (module M00009, complete in this genome):
1) Acetyl-CoA + Oxaloacetate <=> Citrate. Citrate + CoA <=> Acetyl-CoA + H2O + Oxaloacetate (R00351, EC 2.3.3.1, 2.3.3.5). Catalysed by citrate synthase: gltA (BG90_4676), BG90_746; 2-methylcitrate synthase: BG90_3812.
2) Citrate <=> Isocitrate. Citrate <=> cis-Aconitate + H2O (R01325, EC 4.2.1.3). Catalysed by aconitate hydratase A / 2-methylisocitrate dehydratase: acnA (BG90_4665). Then: Isocitrate <=> cis-Aconitate + H2O (R01900, EC 4.2.1.3). Catalysed by aconitate hydratase A / 2-methylisocitrate dehydratase: acnA. Alternatively: Citrate <=> Isocitrate (R01324, EC 4.2.1.3). Catalysed by aconitate hydratase A / 2-methylisocitrate dehydratase: acnA.
3) Isocitrate => 2-Oxoglutarate. Isocitrate + NADP+ <=> Oxalosuccinate + NADPH + H+ (R01899, EC 1.1.1.42). Catalysed by isocitrate dehydrogenase: icd (BG90_738). Then: Oxalosuccinate <=> 2-Oxoglutarate + CO2 (R00268, EC 1.1.1.42). Catalysed by isocitrate dehydrogenase: icd. Alternatively: Isocitrate + NADP+ <=> 2-Oxoglutarate + CO2 + NADPH + H+ (R00267, EC 1.1.1.42). Catalysed by isocitrate dehydrogenase: icd.
4) 2-Oxoglutarate + Enzyme N6-(lipoyl)lysine => [Dihydrolipoyllysine-residue succinyltransferase] S-succinyldihydrolipoyllysine. 2-Oxoglutarate + Thiamin diphosphate <=> 3-Carboxy-1-hydroxypropyl-ThPP + CO2 (R00621, EC 1.2.4.2). Catalysed by 2-oxoglutarate dehydrogenase E1 component: sucA (BG90_3568). Then: 3-Carboxy-1-hydroxypropyl-ThPP + Enzyme N6-(lipoyl)lysine <=> [Dihydrolipoyllysine-residue succinyltransferase] S-succinyldihydrolipoyllysine + Thiamin diphosphate (R03316, EC 1.2.4.2). Catalysed by 2-oxoglutarate dehydrogenase E1 component: sucA. Alternatively: 2-Oxoglutarate + Enzyme N6-(lipoyl)lysine <=> [Dihydrolipoyllysine-residue succinyltransferase] S-succinyldihydrolipoyllysine + CO2 (R01700, EC 1.2.4.2). Catalysed by 2-oxoglutarate dehydrogenase E1 component: sucA.
5) [Dihydrolipoyllysine-residue succinyltransferase] S-succinyldihydrolipoyllysine <=> Succinyl-CoA + Enzyme N6-(dihydrolipoyl)lysine. Succinyl-CoA + Enzyme N6-(dihydrolipoyl)lysine <=> CoA + [Dihydrolipoyllysine-residue succinyltransferase] S-succinyldihydrolipoyllysine (R02570, EC 2.3.1.61). Catalysed by 2-oxoglutarate dehydrogenase E2 component (dihydrolipoamide succinyltransferase): sucB (BG90_3567).
6) Enzyme N6-(dihydrolipoyl)lysine <=> Enzyme N6-(lipoyl)lysine. Enzyme N6-(dihydrolipoyl)lysine + NAD+ <=> Enzyme N6-(lipoyl)lysine + NADH + H+ (R07618, EC 1.8.1.4). Catalysed by dihydrolipoyl dehydrogenase: lpdA (BG90_2810), lpdA (BG90_3566), lpdA (BG90_3967).
7) Succinyl-CoA <=> Succinate. ATP + Succinate + CoA <=> ADP + Orthophosphate + Succinyl-CoA (R00405, EC 6.2.1.5). Catalysed by succinyl-CoA synthetase alpha subunit: sucD (BG90_851); succinyl-CoA synthetase beta subunit: sucC (BG90_852). Alternatively: Succinyl-CoA + Acetate <=> Acetyl-CoA + Succinate (R10343, EC 2.8.3.18). Catalysed by succinyl-CoA:acetate CoA-transferase: BG90_5975.
8) Succinate <=> Fumarate. Quinone + Succinate <=> Hydroquinone + Fumarate (R02164, EC 1.3.5.1). Catalysed by succinate dehydrogenase flavoprotein subunit: sdhA (BG90_4673); succinate dehydrogenase iron-sulfur subunit: BG90_4674; succinate dehydrogenase cytochrome b subunit: sdhC (BG90_4671); succinate dehydrogenase membrane anchor subunit: sdhD (BG90_4672).
9) Fumarate <=> (S)-Malate. (S)-Malate <=> Fumarate + H2O (R01082, EC 4.2.1.2). Catalysed by fumarate hydratase, class I: BG90_6114; fumarate hydratase, class II: fumC (BG90_2620).
10) (S)-Malate <=> Oxaloacetate. (S)-Malate + NAD+ <=> Oxaloacetate + NADH + H+ (R00342, EC 1.1.1.37). Catalysed by malate dehydrogenase: mdh (BG90_4669).

Pyruvate oxidation, pyruvate => acetyl-CoA (module M00307, complete in this genome):
1) Pyruvate + Thiamin diphosphate => 2-(alpha-Hydroxyethyl)thiamine diphosphate. Pyruvate + Thiamin diphosphate <=> 2-(alpha-Hydroxyethyl)thiamine diphosphate + CO2 (R00014, EC 1.2.4.1). Catalysed by pyruvate dehydrogenase E1 component: aceE (BG90_2808), aceE (BG90_4681).
2) 2-(alpha-Hydroxyethyl)thiamine diphosphate + Enzyme N6-(lipoyl)lysine <=> [Dihydrolipoyllysine-residue acetyltransferase] S-acetyldihydrolipoyllysine + Thiamin diphosphate (R03270, EC 1.2.4.1). Catalysed by pyruvate dehydrogenase E1 component: aceE.
3) [Dihydrolipoyllysine-residue acetyltransferase] S-acetyldihydrolipoyllysine <=> Acetyl-CoA + Enzyme N6-(dihydrolipoyl)lysine. Acetyl-CoA + Enzyme N6-(dihydrolipoyl)lysine <=> CoA + [Dihydrolipoyllysine-residue acetyltransferase] S-acetyldihydrolipoyllysine (R02569, EC 2.3.1.12). Catalysed by pyruvate dehydrogenase E2 component (dihydrolipoyllysine-residue acetyltransferase): aceF (BG90_2809), BG90_3193.
* Alternative to steps 1-3: Pyruvate => Acetyl-CoA. Pyruvate + CoA + NAD+ <=> Acetyl-CoA + CO2 + NADH + H+ (R00209, EC 1.2.1.104). Catalysed by pyruvate dehydrogenase E1 component: aceE; dihydrolipoyl dehydrogenase: lpdA; pyruvate dehydrogenase E2 component (dihydrolipoyllysine-residue acetyltransferase): aceF, BG90_3193.
4) Enzyme N6-(dihydrolipoyl)lysine <=> Enzyme N6-(lipoyl)lysine. Reaction R07618 (lpdA), as in step 6 of module M00009.

Further reactions:
* Oxaloacetate => Phosphoenolpyruvate. GTP + Oxaloacetate <=> GDP + Phosphoenolpyruvate + CO2 (R00431, EC 4.1.1.32). Catalysed by phosphoenolpyruvate carboxykinase (GTP): BG90_252.
* Oxaloacetate => Phosphoenolpyruvate. ITP + Oxaloacetate <=> IDP + Phosphoenolpyruvate + CO2 (R00726, EC 4.1.1.32). Catalysed by phosphoenolpyruvate carboxykinase (GTP): BG90_252.

Modules complete in this genome:
* Citrate cycle, first carbon oxidation, oxaloacetate => 2-oxoglutarate (M00010)
* Citrate cycle, second carbon oxidation, 2-oxoglutarate => oxaloacetate (M00011)
* Gluconeogenesis, oxaloacetate => fructose-6P (M00003)
* Citrate cycle (TCA cycle, Krebs cycle) (M00009)
* Pyruvate oxidation, pyruvate => acetyl-CoA (M00307)
* Methylcitrate cycle (M00982)
